EMBL GEMs Parvimonas micra KCOM 1535 ChDC B708: Pentose phosphate pathway
Organism: Parvimonas micra KCOM 1535 ChDC B708
8 reactions and 7 genes.
The model file names no subsystems; reactions are grouped by the subsystem or pathway that their identifiers have in BiGG, VMH, KEGG or MetaCyc, so a group may be only a fragment of its pathway.

1. Glucose 6 phosphate isomerase, EC 5.3.1.9
   D-Glucose 6-phosphate ⇌ Beta D glucose 6 phosphate  (cytosol)
   Genes: WP_041953585.1

2. Ribose-5-phosphate isomerase, EC 5.3.1.6
   Alpha-D-Ribose 5-phosphate ⇌ D-Ribulose 5-phosphate  (cytosol)
   Genes: WP_009447620.1

3. Ribulose 5-phosphate 3-epimerase, EC 5.1.3.1
   D-Ribulose 5-phosphate ⇌ D-Xylulose 5-phosphate  (cytosol)
   Genes: WP_041954312.1

4. Transketolase, EC 2.2.1.1
   Alpha-D-Ribose 5-phosphate + D-Xylulose 5-phosphate ⇌ Glyceraldehyde 3-phosphate + Sedoheptulose 7-phosphate  (cytosol)
   Genes: WP_041954230.1

5. Transaldolase, EC 2.2.1.2
   Glyceraldehyde 3-phosphate + Sedoheptulose 7-phosphate ⇌ D-Erythrose 4-phosphate + D-Fructose 6-phosphate  (cytosol)
   Genes: fsa

6. Sedoheptulose 1,7-bisphosphate D-glyceraldehyde-3-phosphate-lyase, EC 4.1.2.13
   Sedoheptulose 1,7-bisphosphate ⇌ Dihydroxyacetone phosphate + D-Erythrose 4-phosphate  (cytosol)
   Genes: WP_029950444.1

7. Transketolase, EC 2.2.1.1
   D-Erythrose 4-phosphate + D-Xylulose 5-phosphate ⇌ D-Fructose 6-phosphate + Glyceraldehyde 3-phosphate  (cytosol)
   Genes: WP_041954230.1

8. Phosphofructokinase (s7p), EC 2.7.1.11
   ATP + Sedoheptulose 7-phosphate → ADP + H+ + Sedoheptulose 1,7-bisphosphate  (cytosol)
   Genes: pfkA